One subsystem of draft (petemeng/metagenomics-best-practices), a genome-scale metabolic model of an organism or community that the file does not name: 37 reactions and 10 genes.
The model file names no subsystems; reactions are grouped by the subsystem or pathway that their identifiers have in BiGG, VMH, KEGG or MetaCyc, so a group may be only a fragment of its pathway.

1. 1,2 diacylglycerol transport via flipping (periplasm to cytoplasm, n-C16:1)
   1,2-Diacyl-sn-glycerol (dihexadec-9-enoyl, n-C16:1) [periplasm] → 1,2-Diacyl-sn-glycerol (dihexadec-9-enoyl, n-C16:1) [cytosol]

2. 2-Acyl-sn-glycero-3-phosphoglycerol (n-C16:0) transporter via facilitated diffusion (periplasm)
   2-Acyl-sn-glycero-3-phosphoglycerol (n-C16:0) [periplasm] → 2-Acyl-sn-glycero-3-phosphoglycerol (n-C16:0) [cytosol]

3. H+/Isovalerate symport (periplasm)
   3-Methylbutanoic acid [periplasm] + H+ [periplasm] → 3-Methylbutanoic acid [cytosol] + H+ [cytosol]
   Genes: SGB_008__k141_3924_1

4. Na+/Isovalerate symport (periplasm)
   3-Methylbutanoic acid [periplasm] + Sodium [periplasm] → 3-Methylbutanoic acid [cytosol] + Sodium [cytosol]
   Genes: SGB_008__k141_3924_1

5. Acetaldehyde reversible transport (periplasm)
   Acetaldehyde [periplasm] ⇌ Acetaldehyde [cytosol]
   Genes: none (spontaneous)

6. Acetate reversible transport via proton symport (periplasm)
   Acetate [periplasm] + H+ [periplasm] → Acetate [cytosol] + H+ [cytosol]
   Genes: SGB_008__k141_3924_1

7. Na+/Acetate symport (periplasm)
   Acetate [periplasm] + Sodium [periplasm] → Acetate [cytosol] + Sodium [cytosol]
   Genes: SGB_008__k141_3924_1

8. Butyrate transport via proton symport, reversible (periplasm)
   Butyrate (n-C4:0) [periplasm] + H+ [periplasm] → Butyrate (n-C4:0) [cytosol] + H+ [cytosol]
   Genes: SGB_008__k141_3924_1

9. Butyrate transport via sodium symport (periplasm)
   Butyrate (n-C4:0) [periplasm] + Sodium [periplasm] → Butyrate (n-C4:0) [cytosol] + Sodium [cytosol]
   Genes: SGB_008__k141_3924_1

10. CO2 transporter via diffusion (periplasm)
   CO2 [periplasm] ⇌ CO2 [cytosol]
   Genes: none (spontaneous)

11. Co transport via diffusion (periplasm to cytosol)
   Carbon monoxide [periplasm] ⇌ Carbon monoxide [cytosol]
   Genes: none (spontaneous)

12. Formaldehyde transport via diffusion (periplasm)
   Formaldehyde [periplasm] ⇌ Formaldehyde [cytosol]
   Genes: none (spontaneous)

13. Glycolate transport via sodium symport (periplasm)
   Glycolate [periplasm] + Sodium [periplasm] → Glycolate [cytosol] + Sodium [cytosol]
   Genes: SGB_008__k141_3924_1

14. Glycerol transport via channel (periplasm)
   Glycerol [cytosol] ⇌ Glycerol [periplasm]
   Genes: none (spontaneous)

15. Glycine transport via facillitated diffusion
   Glycine [cytosol] ⇌ Glycine [periplasm]

16. H2O transport via diffusion (periplasm)
   H2O [periplasm] ⇌ H2O [cytosol]
   Genes: none (spontaneous)

17. H2s transport (periplasm)
   Hydrogen sulfide [cytosol] → Hydrogen sulfide [periplasm]
   Genes: none (spontaneous)

18. Hydrogen transport diffusion (periplasm)
   Hydrogen [periplasm] ⇌ Hydrogen [cytosol]
   Genes: none (spontaneous)

19. L-histidine transport via ABC system (periplasm), EC 3.6.3.21
   ATP [cytosol] + H2O [cytosol] + L-Histidine [periplasm] → ADP [cytosol] + H+ [cytosol] + L-Histidine [cytosol] + Phosphate [cytosol]
   Genes: SGB_008__k141_48907_1 and SGB_008__k141_48907_2 and SGB_008__k141_48907_3 and SGB_008__k141_48907_4

20. L-leucine transport via ABC system (periplasm)
   ATP [cytosol] + H2O [cytosol] + L-Leucine [periplasm] → ADP [cytosol] + H+ [cytosol] + L-Leucine [cytosol] + Phosphate [cytosol]
   Genes: SGB_008__k141_48907_1 or SGB_008__k141_48907_2 or (SGB_008__k141_48907_1 and SGB_008__k141_48907_2 and SGB_008__k141_48907_3 and SGB_008__k141_48907_4)

21. Methanol reversible transport via diffusion (periplasm)
   Methanol [periplasm] ⇌ Methanol [cytosol]
   Genes: none (spontaneous)

22. Ammonium transport out via K+ antiport (periplasm)
   Potassium [cytosol] + Ammonium [periplasm] → Potassium [periplasm] + Ammonium [cytosol]
   Genes: SGB_008__k141_40050_1

23. Phosphatidate transport via ABC system (n-C16:1, periplasm)
   ATP [cytosol] + H2O [cytosol] + 1,2-dihexadec-9-enoyl-sn-glycerol 3-phosphate [cytosol] → ADP [cytosol] + H+ [cytosol] + 1,2-dihexadec-9-enoyl-sn-glycerol 3-phosphate [periplasm] + Phosphate [cytosol]
   Genes: SGB_008__k141_12788_1

24. Phenylacetic acid transport via sodium symport MSF
   Sodium [periplasm] + Phenylacetic acid [periplasm] ⇌ Sodium [cytosol] + Phenylacetic acid [cytosol]
   Genes: SGB_008__k141_3924_1

25. Phosphatidylglycerol transport via ABC system (n-C16:1, periplasm)
   ATP [cytosol] + H2O [cytosol] + Phosphatidylglycerol (dihexadec-9-enoyl, n-C16:1) [cytosol] → ADP [cytosol] + H+ [cytosol] + Phosphatidylglycerol (dihexadec-9-enoyl, n-C16:1) [periplasm] + Phosphate [cytosol]
   Genes: SGB_008__k141_12788_1

26. Phosphatidylglycerophosphate transport via ABC system (n-C16:0, periplasm)
   ATP [cytosol] + H2O [cytosol] + Phosphatidylglycerophosphate (dihexadecanoyl, n-C16:0) [cytosol] → ADP [cytosol] + H+ [cytosol] + Phosphatidylglycerophosphate (dihexadecanoyl, n-C16:0) [periplasm] + Phosphate [cytosol]
   Genes: SGB_008__k141_12788_1

27. Phosphatidylglycerophosphate transport via ABC system (n-C16:1, periplasm)
   ATP [cytosol] + H2O [cytosol] + Phosphatidylglycerophosphate (dihexadec-9-enoyl, n-C16:1) [cytosol] → ADP [cytosol] + H+ [cytosol] + Phosphatidylglycerophosphate (dihexadec-9-enoyl, n-C16:1) [periplasm] + Phosphate [cytosol]
   Genes: SGB_008__k141_12788_1

28. H+/Propionate symporter (periplasm)
   H+ [periplasm] + Propionate (n-C3:0) [periplasm] → H+ [cytosol] + Propionate (n-C3:0) [cytosol]
   Genes: SGB_008__k141_3924_1

29. Na+/Propionate symporter (periplasm)
   Sodium [periplasm] + Propionate (n-C3:0) [periplasm] → Sodium [cytosol] + Propionate (n-C3:0) [cytosol]
   Genes: SGB_008__k141_3924_1

30. L-Prolinylglycine (Pro-Gly) transport via ABC system (periplasm)
   ATP [cytosol] + H2O [cytosol] + L-Prolinylglycine [periplasm] → ADP [cytosol] + H+ [cytosol] + Phosphate [cytosol] + L-Prolinylglycine [cytosol]
   Genes: SGB_008__k141_23671_4 or SGB_008__k141_5657_3

31. L-proline transport via ABC system (periplasm)
   ATP [cytosol] + H2O [cytosol] + L-Proline [periplasm] → ADP [cytosol] + H+ [cytosol] + Phosphate [cytosol] + L-Proline [cytosol]
   Genes: SGB_008__k141_48907_1 and SGB_008__k141_48907_2 and SGB_008__k141_48907_3 and SGB_008__k141_48907_4

32. Pyruvate reversible transport via proton symport (periplasm)
   H+ [periplasm] + Pyruvate [periplasm] → H+ [cytosol] + Pyruvate [cytosol]
   Genes: SGB_008__k141_3924_1

33. Pyruvate transport via sodium symport
   Sodium [periplasm] + Pyruvate [periplasm] → Sodium [cytosol] + Pyruvate [cytosol]
   Genes: SGB_008__k141_3924_1

34. Sulfite transport via ABC system (periplasm)
   ATP [cytosol] + H2O [cytosol] + Sulfite [periplasm] → ADP [cytosol] + H+ [cytosol] + Phosphate [cytosol] + Sulfite [cytosol]
   Genes: SGB_008__k141_53913_1

35. Xanthine reversible transport (periplasm)
   Xanthine [periplasm] ⇌ Xanthine [cytosol]

36. L-alanine transport via ABC system (periplasm)
   L-Alanine [periplasm] + ATP [cytosol] + H2O [cytosol] → ADP [cytosol] + L-Alanine [cytosol] + H+ [cytosol] + Phosphate [cytosol]
   Genes: SGB_008__k141_48907_1 or SGB_008__k141_48907_2 or (SGB_008__k141_48907_1 and SGB_008__k141_48907_2 and SGB_008__k141_48907_3 and SGB_008__k141_48907_4)

37. L-alanine export via facilited diffusion
   L-Alanine [cytosol] → L-Alanine [periplasm]

Genes: SGB_008__k141_3924_1, SGB_008__k141_48907_1, SGB_008__k141_48907_2, SGB_008__k141_48907_3, SGB_008__k141_48907_4, SGB_008__k141_40050_1, SGB_008__k141_12788_1, SGB_008__k141_23671_4, SGB_008__k141_5657_3, SGB_008__k141_53913_1

Subsystem: Transport, Inner Membrane